# Cardiolipin Biosynthesis CL(16:0/20:5(5Z,8Z,11Z,14Z,17Z)/14:0/22:5(7Z,10Z,13Z,16Z,19Z)) (SMP0207559)

Organism: Homo sapiens
Category: Metabolite Pathway / Metabolic

## Reactions among these elements
1. Dihydroxyacetone phosphate + NADH => Glycerol 3-phosphate + NAD; enzyme: Glycerol-3-phosphate dehydrogenase [NAD(+)], cytoplasmic (GPD1)
2. CDP-DG(16:0/20:5(5Z,8Z,11Z,14Z,17Z)) + Glycerol 3-phosphate => PGP(16:0/20:5(5Z,8Z,11Z,14Z,17Z)) + Cytidine monophosphate; enzyme: CDP-diacylglycerol--glycerol-3-phosphate 3-phosphatidyltransferase, mitochondrial
3. LysoPA(16:0/0:0) + Eicosapentaenoyl-CoA => Coenzyme A + PA(16:0/20:5(5Z,8Z,11Z,14Z,17Z)); enzyme: 1-Acyl-sn-glycerol-3-phosphate acyltransferase epsilon

## Proteins
Glycerol-3-phosphate dehydrogenase [NAD(+)], cytoplasmic (GPD1, P21695); 1-Acyl-sn-glycerol-3-phosphate acyltransferase epsilon (AGPAT5, Q9NUQ2); Phosphatidate cytidylyltransferase 2 (CDS2, O95674); CDP-diacylglycerol--glycerol-3-phosphate 3-phosphatidyltransferase, mitochondrial (PGS1, Q32NB8); Phosphatidylglycerophosphatase and protein-tyrosine phosphatase 1 (PTPMT1, Q8WUK0); Cardiolipin synthase (CRLS1, Q9UJA2); Glycerol-3-phosphate acyltransferase

## Genes in the diagram
GPAM

## Metabolites
CDP-DG(16:0/20:5(5Z,8Z,11Z,14Z,17Z)); Coenzyme A; Cytidine monophosphate; Cytidine triphosphate; Dihydroxyacetone phosphate; Eicosapentaenoyl-CoA; Glycerol 3-phosphate; Hydrogen Ion; LysoPA(16:0/0:0); NAD; NADH; PA(16:0/20:5(5Z,8Z,11Z,14Z,17Z)); PG(16:0/16:0); PGP(16:0/20:5(5Z,8Z,11Z,14Z,17Z)); Phosphate; Pyrophosphate; Water

## Description
Cardiolipin (CL) is an important component of the inner mitochondrial membrane where it constitutes about 20% of the total lipid composition. It is essential for the optimal function of numerous enzymes that are involved in mitochondrial energy metabolism (Wikipedia). Cardiolipin biosynthesis occurs mainly in the mitochondria, but there also exists an alternative synthesis route for CDP-diacylglycerol that takes place in the endoplasmic reticulum. This second route may supplement this pathway. All membrane-localized enzymes are coloured dark green in the image. First, dihydroxyacetone phosphate (or glycerone phosphate) from glycolysis is used by the cytosolic enzyme glycerol-3-phosphate dehydrogenase [NAD(+)] to synthesize sn-glycerol 3-phosphate. Second, the mitochondrial outer membrane enzyme glycerol-3-phosphate acyltransferase esterifies an acyl-group to the sn-1 position of sn-glycerol 3-phosphate to form 1-acyl-sn-glycerol 3-phosphate (lysophosphatidic acid or LPA). Third, the enzyme 1-acyl-sn-glycerol-3-phosphate acyltransferase converts LPA into phosphatidic acid (PA or 1,2-diacyl-sn-glycerol 3-phosphate) by esterifying an acyl-group to the sn-2 position of the glycerol backbone. PA is then transferred to the inner mitochondrial membrane to continue cardiolipin synthesis. Fourth, magnesium-dependent phosphatidate cytidylyltransferase catalyzes the conversion of PA into CDP-diacylglycerol. Fifth, CDP-diacylglycerol--glycerol-3-phosphate 3-phosphatidyltransferase synthesizes phosphatidylglycerophosphate (PGP). Sixth, phosphatidylglycerophosphatase and protein-tyrosine phosphatase dephosphorylates PGP to form phosphatidylglycerol (PG). Last, cardiolipin synthase catalyzes the synthesis of cardiolipin by transferring a phosphatidyl group from a second CDP-diacylglycerol to PG. It requires a divalent metal cation cofactor.

## References
PMID 16678169, PMID 21173190, PMID 22409430, PMID 18238778, PMID 16460752, PMID 24549054, PMID 7772607, PMID 14702039, PMID 17974005